A KEGG organism pathway
Organism: Bacillus velezensis AS43.3 (Prokaryotes > Bacteria > Bacilli > Bacillus)
Projected from a reference pathway through KEGG orthologs, so not all of it need apply to this organism.

## Genes
- srfAA (B938_01590): SrfAA [K15654]
- srfAB (B938_01595): SrfAB [K15655]
- srfAC (B938_01600): SrfAC [K15656]
- ituA (B938_09405): Iturin A synthetase A [K15661]
- ituB (B938_09400): IturinA synthetase B [K15662]
- ituC (B938_09395): Iturin A synthetase C [K15663]
- fenC (B938_09545): FenC [K15666]
- fenD (B938_09540): FenD [K15667]
- fenE (B938_09535): FenE [K15668]
- fenA (B938_09555): FenA [K15664]
- fenB (B938_09550): FenB [K15665]

Name of this pathway: Nonribosomal peptide structures - Bacillus velezensis AS43.3
KEGG pathway bamp01054
Class: Metabolism > Metabolism of terpenoids and polyketides
